1496.3130.PATRIC.KEGGprot.bhi (csbl/cdifficile_diet_interactions): Valine, leucine and isoleucine biosynthesis
Organism: an organism or community that the file does not name
13 reactions and 7 genes.
The model file names no subsystems; reactions are grouped by the subsystem or pathway that their identifiers have in BiGG, VMH, KEGG or MetaCyc, so a group may be only a fragment of its pathway.
Gene identifiers with a prefix, such as cdf:CD630_09890, appear to be sequence matches in KEGG and can belong to other species.

- 3-Methyl-2-oxobutanoate + H2O + Acetyl-CoA => 2-Isopropylmalate + CoA + H+ in the cytosol. 2-Isopropylmalate Synthase (EC 2.3.3.13, 4.1.3.12), encoded by cdf:CD630_09890.
- 2-Isopropylmalate <=> H2O + 2-Isopropylmaleate in the cytosol. Isopropylmalate Isomerase (EC 4.2.1.33), encoded by cdf:CD630_09910 or cdf:CD630_09900.
- 3-Isopropylmalate <=> 2-Isopropylmaleate + H2O in the cytosol. Isopropylmalate Isomerase (EC 4.2.1.33), encoded by cdf:CD630_09910 or cdf:CD630_09900.
- D-Citramalate <=> H2O + Citraconate in the cytosol. (R)-2-Methylmalate Hydro-Lyase (EC 4.2.1.35), encoded by cdf:CD630_09910 or cdf:CD630_09900.
- Citraconate + H2O <=> D-erythro-3-Methylmalate in the cytosol. 2-methylmaleate hydratase, encoded by cdf:CD630_09910 or cdf:CD630_09900.
- NAD + D-erythro-3-Methylmalate => NADH + CO2 + 2-Oxobutyrate in the cytosol. (2R,3S)-3-methylmalate:NAD+ oxidoreductase (EC 1.1.1.85), encoded by cdf:CD630_09920.
- Pyruvate + H+ + 2-Oxobutyrate <=> CO2 + 2-Aceto-2-hydroxybutanoate in the cytosol. Acetolactate Synthase (EC 2.2.1.6), encoded by cdf:CD630_15660.
- 2-Aceto-2-hydroxybutanoate <=> (R)-3-Hydroxy-3-methyl-2-oxopentanoate in the cytosol. (S)-2-Aceto-2-hydroxybutanoate:NADP+ oxidoreductase (isomerizing) (EC 1.1.1.86, 5.4.99.3), encoded by cdc:CD196_1436.
- NADP + 2,3-Dihydroxy-3-methylvalerate <=> NADPH + H+ + (R)-3-Hydroxy-3-methyl-2-oxopentanoate in the cytosol. (R)-2,3-Dihydroxy-3-methylpentanoate:NADP+ oxidoreductase (EC 1.1.1.86), encoded by cdc:CD196_1436.
- NAD + 3-Isopropylmalate <=> 2-isopropyl-3-oxosuccinate + NADH + H+ in the cytosol. (2R,3S)-3-isopropylmalate:NAD+ oxidoreductase (EC 1.1.1.85), encoded by cdf:CD630_09920.
- 2,3-Dihydroxy-3-methylvalerate => H2O + 3MOP in the cytosol. Dihydroxy-Acid Dehydratase (EC 4.2.1.9), encoded by cdf:CD630_20140.
- (2S)-2-hydroxy-2-methyl-3-oxobutanoate <=> 2-Oxo-3-hydroxyisovalerate in the cytosol. (S)-2-Acetolactate methylmutase (EC 1.1.1.86, 5.4.99.3), encoded by cdc:CD196_1436.
- NADP + 2,3-Dihydroxy-isovalerate <=> NADPH + H+ + 2-Oxo-3-hydroxyisovalerate in the cytosol. (R)-2,3-Dihydroxy-3-methylbutanoate:NADP+ oxidoreductase (EC 1.1.1.86), encoded by cdc:CD196_1436.